Nucleotide metabolism in Homo sapiens (part 1 of 2)
Subsystem of ecModel_batch (SysBioChalmers/EnzymeConstrained_humanModels), a genome-scale metabolic model of Homo sapiens. It holds 428 reactions and 142 genes.

1. (No1) (HMR_3966No1)
   ATP [mitochondria] + H2O [mitochondria] + 6.6934e-07 prot_Q9BY32 [extracellular] => AMP [mitochondria] + H+ [mitochondria] + PPi [mitochondria]
   Genes: ITPA

2. (arm) (arm_HMR_3999)
   ADP + H2O => pmet_HMR_3999  (extracellular)
   Genes: ENTPD1 or ENTPD8

3. (No1) (HMR_3999No1)
   3.5935e-06 prot_P49961 + pmet_HMR_3999 => AMP + H+ + Pi  (extracellular)
   Genes: ENTPD1

4. (No2) (HMR_3999No2)
   3.5935e-06 prot_Q5MY95 + pmet_HMR_3999 => AMP + H+ + Pi  (extracellular)
   Genes: ENTPD8

5. (No1) (HMR_4054No1)
   ATP [cytosol] + thymidine [cytosol] + 9.8503e-07 prot_P04183 [extracellular] => ADP [cytosol] + dTMP [cytosol] + H+ [cytosol]
   Genes: TK1

6. (arm) (arm_HMR_4061)
   H2O + UTP => pmet_HMR_4061  (extracellular)
   Genes: ENTPD1 or ENTPD8

7. (No1) (HMR_4061No1)
   2.6864e-06 prot_P49961 + pmet_HMR_4061 => H+ + Pi + UDP  (extracellular)
   Genes: ENTPD1

8. (No2) (HMR_4061No2)
   2.6864e-06 prot_Q5MY95 + pmet_HMR_4061 => H+ + Pi + UDP  (extracellular)
   Genes: ENTPD8

9. (arm) (arm_HMR_4083)
   adenosine + ATP => pmet_HMR_4083  (mitochondria)
   Genes: ADK or DCK

10. (No1) (HMR_4083No1)
   0.00055556 prot_P55263 [extracellular] + pmet_HMR_4083 [mitochondria] => ADP [mitochondria] + AMP [mitochondria] + H+ [mitochondria]
   Genes: ADK

11. (No2) (HMR_4083No2)
   0.00069444 prot_P27707 [extracellular] + pmet_HMR_4083 [mitochondria] => ADP [mitochondria] + AMP [mitochondria] + H+ [mitochondria]
   Genes: DCK

12. (arm) (arm_HMR_4136)
   GTP + H2O => pmet_HMR_4136  (extracellular)
   Genes: ENTPD2 or DNM2 or DNM1L or EEF1A2 or DNM1 or ENTPD1 or EFL1 or EEF1A1 or GFM2 or EEF2 or GFM1 or CANT1 or TUFM or ENTPD5 or ENTPD8 or ENTPD4 or ENTPD6

13. (No1) (HMR_4136No1)
   0.03655 prot_Q9Y5L3 + pmet_HMR_4136 => GDP + H+ + Pi  (extracellular)
   Genes: ENTPD2

14. (No2) (HMR_4136No2)
   pmet_HMR_4136 + 0.00015873 prot_P50570 => GDP + H+ + Pi  (extracellular)
   Genes: DNM2

15. (No3) (HMR_4136No3)
   pmet_HMR_4136 + 0.00015873 prot_O00429 => GDP + H+ + Pi  (extracellular)
   Genes: DNM1L

16. (No4) (HMR_4136No4)
   pmet_HMR_4136 + 0.00015873 prot_Q05639 => GDP + H+ + Pi  (extracellular)
   Genes: EEF1A2

17. (No5) (HMR_4136No5)
   pmet_HMR_4136 + 0.00015873 prot_Q05193 => GDP + H+ + Pi  (extracellular)
   Genes: DNM1

18. (No6) (HMR_4136No6)
   3.4336e-06 prot_P49961 + pmet_HMR_4136 => GDP + H+ + Pi  (extracellular)
   Genes: ENTPD1

19. (No7) (HMR_4136No7)
   pmet_HMR_4136 + 0.00015873 prot_Q7Z2Z2 => GDP + H+ + Pi  (extracellular)
   Genes: EFL1

20. (No8) (HMR_4136No8)
   pmet_HMR_4136 + 0.00015873 prot_P68104 => GDP + H+ + Pi  (extracellular)
   Genes: EEF1A1

21. (No9) (HMR_4136No9)
   pmet_HMR_4136 + 0.00015873 prot_Q969S9 => GDP + H+ + Pi  (extracellular)
   Genes: GFM2

22. (No10) (HMR_4136No10)
   pmet_HMR_4136 + 0.00015873 prot_P13639 => GDP + H+ + Pi  (extracellular)
   Genes: EEF2

23. (No11) (HMR_4136No11)
   pmet_HMR_4136 + 0.00015873 prot_Q96RP9 => GDP + H+ + Pi  (extracellular)
   Genes: GFM1

24. (No12) (HMR_4136No12)
   1.1671e-06 prot_Q8WVQ1 + pmet_HMR_4136 => GDP + H+ + Pi  (extracellular)
   Genes: CANT1

25. (No13) (HMR_4136No13)
   pmet_HMR_4136 + 0.00015873 prot_P49411 => GDP + H+ + Pi  (extracellular)
   Genes: TUFM

26. (No14) (HMR_4136No14)
   7.2527e-08 prot_O75356 + pmet_HMR_4136 => GDP + H+ + Pi  (extracellular)
   Genes: ENTPD5

27. (No15) (HMR_4136No15)
   3.4336e-06 prot_Q5MY95 + pmet_HMR_4136 => GDP + H+ + Pi  (extracellular)
   Genes: ENTPD8

28. (No16) (HMR_4136No16)
   1.1671e-06 prot_Q9Y227 + pmet_HMR_4136 => GDP + H+ + Pi  (extracellular)
   Genes: ENTPD4

29. (No17) (HMR_4136No17)
   1.1671e-06 prot_O75354 + pmet_HMR_4136 => GDP + H+ + Pi  (extracellular)
   Genes: ENTPD6

30. (arm) (arm_HMR_4180)
   ATP + cytidine => pmet_HMR_4180  (cytosol)
   Genes: UCK1 or UCK2 or UCKL1

31. (No1) (HMR_4180No1)
   8.6806e-05 prot_Q9HA47 [extracellular] + pmet_HMR_4180 [cytosol] => ADP [cytosol] + CMP [cytosol] + H+ [cytosol]
   Genes: UCK1

32. (No2) (HMR_4180No2)
   8.6806e-05 prot_Q9BZX2 [extracellular] + pmet_HMR_4180 [cytosol] => ADP [cytosol] + CMP [cytosol] + H+ [cytosol]
   Genes: UCK2

33. (No3) (HMR_4180No3)
   8.6806e-05 prot_Q9NWZ5 [extracellular] + pmet_HMR_4180 [cytosol] => ADP [cytosol] + CMP [cytosol] + H+ [cytosol]
   Genes: UCKL1

34. (No1) (HMR_4185No1)
   ATP [cytosol] + H+ [cytosol] + sulfate [cytosol] + 6.3131e-05 prot_O43252 [extracellular] => adenylyl sulfate [cytosol] + PPi [cytosol]
   Genes: PAPSS1

35. (No1) (HMR_4186No1)
   adenylyl sulfate [cytosol] + ATP [cytosol] + 6.3131e-05 prot_O43252 [extracellular] => ADP [cytosol] + H+ [cytosol] + PAPS [cytosol]
   Genes: PAPSS1

36. (arm) (arm_HMR_4342)
   H2O + IDP => pmet_HMR_4342  (extracellular)
   Genes: ENTPD2 or ENTPD1 or CANT1 or ENTPD5 or ENTPD8 or ENTPD4 or ENTPD6

37. (No1) (HMR_4342No1)
   0.017361 prot_Q9Y5L3 + pmet_HMR_4342 => H+ + IMP + Pi  (extracellular)
   Genes: ENTPD2

38. (No2) (HMR_4342No2)
   3.4766e-06 prot_P49961 + pmet_HMR_4342 => H+ + IMP + Pi  (extracellular)
   Genes: ENTPD1

39. (No3) (HMR_4342No3)
   1.1671e-06 prot_Q8WVQ1 + pmet_HMR_4342 => H+ + IMP + Pi  (extracellular)
   Genes: CANT1

40. (No4) (HMR_4342No4)
   7.2527e-08 prot_O75356 + pmet_HMR_4342 => H+ + IMP + Pi  (extracellular)
   Genes: ENTPD5

41. (No5) (HMR_4342No5)
   3.4766e-06 prot_Q5MY95 + pmet_HMR_4342 => H+ + IMP + Pi  (extracellular)
   Genes: ENTPD8

42. (No6) (HMR_4342No6)
   1.1671e-06 prot_Q9Y227 + pmet_HMR_4342 => H+ + IMP + Pi  (extracellular)
   Genes: ENTPD4

43. (No7) (HMR_4342No7)
   1.1671e-06 prot_O75354 + pmet_HMR_4342 => H+ + IMP + Pi  (extracellular)
   Genes: ENTPD6

44. (No1) (HMR_4483No1)
   ATP [mitochondria] + thymidine [mitochondria] + 9.8503e-07 prot_O00142 [extracellular] => ADP [mitochondria] + dTMP [mitochondria] + H+ [mitochondria]
   Genes: TK2

45. (No1) (HMR_4601No1)
   ATP [mitochondria] + deoxyguanosine [mitochondria] + 9.2593e-05 prot_Q16854 [extracellular] => ADP [mitochondria] + dGMP [mitochondria] + H+ [mitochondria]
   Genes: DGUOK

46. (No1) (HMR_4633No1)
   ATP [cytosol] + deoxyadenosine [cytosol] + 1.5432e-06 prot_P00813 [extracellular] => ADP [cytosol] + dAMP [cytosol] + H+ [cytosol]
   Genes: ADA

47. (No1) (HMR_4806No1)
   10-formyl-THF [cytosol] + GAR [cytosol] + 3.7037e-05 prot_P22102 [extracellular] => H+ [cytosol] + N-formyl-GAR [cytosol] + THF [cytosol]
   Genes: GART

48. (arm) (arm_HMR_7713)
   AMP + H2O => pmet_HMR_7713  (lysosome)
   Genes: NT5C2 or NT5C3A or NT5C or NT5C3B or NT5M

49. (No1) (HMR_7713No1)
   9.6117e-07 prot_P49902 [extracellular] + pmet_HMR_7713 [lysosome] => adenosine [lysosome] + Pi [lysosome]
   Genes: NT5C2

50. (No2) (HMR_7713No2)
   9.6117e-07 prot_Q9H0P0 [extracellular] + pmet_HMR_7713 [lysosome] => adenosine [lysosome] + Pi [lysosome]
   Genes: NT5C3A

51. (No3) (HMR_7713No3)
   5.5556e-06 prot_Q8TCD5 [extracellular] + pmet_HMR_7713 [lysosome] => adenosine [lysosome] + Pi [lysosome]
   Genes: NT5C

52. (No4) (HMR_7713No4)
   9.6117e-07 prot_Q969T7 [extracellular] + pmet_HMR_7713 [lysosome] => adenosine [lysosome] + Pi [lysosome]
   Genes: NT5C3B

53. (No5) (HMR_7713No5)
   5.5556e-06 prot_Q9NPB1 [extracellular] + pmet_HMR_7713 [lysosome] => adenosine [lysosome] + Pi [lysosome]
   Genes: NT5M

54. (arm) (arm_HMR_7716)
   H2O + UMP => pmet_HMR_7716  (lysosome)
   Genes: NT5C2 or NT5C3A or NT5C or NT5C3B or NT5M

55. (No1) (HMR_7716No1)
   9.6117e-07 prot_P49902 [extracellular] + pmet_HMR_7716 [lysosome] => Pi [lysosome] + uridine [lysosome]
   Genes: NT5C2

56. (No2) (HMR_7716No2)
   9.6117e-07 prot_Q9H0P0 [extracellular] + pmet_HMR_7716 [lysosome] => Pi [lysosome] + uridine [lysosome]
   Genes: NT5C3A

57. (No3) (HMR_7716No3)
   2.8607e-07 prot_Q8TCD5 [extracellular] + pmet_HMR_7716 [lysosome] => Pi [lysosome] + uridine [lysosome]
   Genes: NT5C

58. (No4) (HMR_7716No4)
   9.6117e-07 prot_Q969T7 [extracellular] + pmet_HMR_7716 [lysosome] => Pi [lysosome] + uridine [lysosome]
   Genes: NT5C3B

59. (No5) (HMR_7716No5)
   2.8607e-07 prot_Q9NPB1 [extracellular] + pmet_HMR_7716 [lysosome] => Pi [lysosome] + uridine [lysosome]
   Genes: NT5M

60. (arm) (arm_HMR_7721)
   CMP + H2O => pmet_HMR_7721  (lysosome)
   Genes: NT5C2 or NT5C3A or NT5C or NT5C3B or NT5M

61. (No1) (HMR_7721No1)
   9.6117e-07 prot_P49902 [extracellular] + pmet_HMR_7721 [lysosome] => cytidine [lysosome] + Pi [lysosome]
   Genes: NT5C2

62. (No2) (HMR_7721No2)
   9.6117e-07 prot_Q9H0P0 [extracellular] + pmet_HMR_7721 [lysosome] => cytidine [lysosome] + Pi [lysosome]
   Genes: NT5C3A

63. (No3) (HMR_7721No3)
   2.8607e-07 prot_Q8TCD5 [extracellular] + pmet_HMR_7721 [lysosome] => cytidine [lysosome] + Pi [lysosome]
   Genes: NT5C

64. (No4) (HMR_7721No4)
   9.6117e-07 prot_Q969T7 [extracellular] + pmet_HMR_7721 [lysosome] => cytidine [lysosome] + Pi [lysosome]
   Genes: NT5C3B

65. (No5) (HMR_7721No5)
   2.8607e-07 prot_Q9NPB1 [extracellular] + pmet_HMR_7721 [lysosome] => cytidine [lysosome] + Pi [lysosome]
   Genes: NT5M

66. (arm) (arm_HMR_7725)
   dTMP + H2O => pmet_HMR_7725  (lysosome)
   Genes: NT5C2 or NT5C3A or NT5C or NT5C3B or NT5M

67. (No1) (HMR_7725No1)
   9.6117e-07 prot_P49902 [extracellular] + pmet_HMR_7725 [lysosome] => Pi [lysosome] + thymidine [lysosome]
   Genes: NT5C2

68. (No2) (HMR_7725No2)
   9.6117e-07 prot_Q9H0P0 [extracellular] + pmet_HMR_7725 [lysosome] => Pi [lysosome] + thymidine [lysosome]
   Genes: NT5C3A

69. (No3) (HMR_7725No3)
   4.5687e-05 prot_Q8TCD5 [extracellular] + pmet_HMR_7725 [lysosome] => Pi [lysosome] + thymidine [lysosome]
   Genes: NT5C

70. (No4) (HMR_7725No4)
   9.6117e-07 prot_Q969T7 [extracellular] + pmet_HMR_7725 [lysosome] => Pi [lysosome] + thymidine [lysosome]
   Genes: NT5C3B

71. (No5) (HMR_7725No5)
   4.5687e-05 prot_Q9NPB1 [extracellular] + pmet_HMR_7725 [lysosome] => Pi [lysosome] + thymidine [lysosome]
   Genes: NT5M

72. (arm) (arm_HMR_7728)
   GMP + H2O => pmet_HMR_7728  (lysosome)
   Genes: NT5C2 or NT5C3A or NT5C or NT5C3B or NT5M

73. (No1) (HMR_7728No1)
   9.6117e-07 prot_P49902 [extracellular] + pmet_HMR_7728 [lysosome] => guanosine [lysosome] + Pi [lysosome]
   Genes: NT5C2

74. (No2) (HMR_7728No2)
   9.6117e-07 prot_Q9H0P0 [extracellular] + pmet_HMR_7728 [lysosome] => guanosine [lysosome] + Pi [lysosome]
   Genes: NT5C3A

75. (No3) (HMR_7728No3)
   2.8607e-07 prot_Q8TCD5 [extracellular] + pmet_HMR_7728 [lysosome] => guanosine [lysosome] + Pi [lysosome]
   Genes: NT5C

76. (No4) (HMR_7728No4)
   9.6117e-07 prot_Q969T7 [extracellular] + pmet_HMR_7728 [lysosome] => guanosine [lysosome] + Pi [lysosome]
   Genes: NT5C3B

77. (No5) (HMR_7728No5)
   2.8607e-07 prot_Q9NPB1 [extracellular] + pmet_HMR_7728 [lysosome] => guanosine [lysosome] + Pi [lysosome]
   Genes: NT5M

78. (No1) (HMR_7801No1)
   ADP [mitochondria] + GDP [mitochondria] + 2.3742e-06 prot_Q9UIJ7 [extracellular] => AMP [mitochondria] + GTP [mitochondria]
   Genes: AK3

79. (No1) (HMR_7865No1)
   2 UDP [cytosol] + 1.4775e-06 prot_P30085 [extracellular] => UMP [cytosol] + UTP [cytosol]
   Genes: CMPK1

80. (reversible) (No1) (HMR_7863_REVNo1)
   CTP [cytosol] + UMP [cytosol] + 1.4775e-06 prot_P30085 [extracellular] => CDP [cytosol] + UDP [cytosol]
   Genes: CMPK1

81. (No1) (HMR_3967No1)
   CDP [cytosol] + GDP [cytosol] + 7.3099e-06 prot_P30085 [extracellular] => CMP [cytosol] + GTP [cytosol]
   Genes: CMPK1

82. (No1) (HMR_4024No1)
   ADP [cytosol] + CDP [cytosol] + 1.4775e-06 prot_P30085 [extracellular] => ATP [cytosol] + CMP [cytosol]
   Genes: CMPK1

83. (arm) (arm_HMR_7162)
   0.18 ADP + 0.3 CDP + 0.34 GDP + 0.18 UDP => pmet_HMR_7162  (cytosol)
   Genes: (POLR3G or POLR3GL) and (PAPOLA or PAPOLG or TENT2) and (TUT7 or TUT4 or TUT1) and (ENSG00000181222 or ENSG00000284832) and (POLR3E or ENSG00000284282) and (POLR1H or ENSG00000206502 or ENSG00000224859 or ENSG00000233795 or ENSG00000235176 or ENSG00000235443 or ENSG00000236808 or ENSG00000236949) and POLR2J and POLR3B and POLR2B and POLR1A and POLR2E and POLRMT and POLR2F and POLR3H and POLR2C and POLR2I and MTPAP and POLR1B and POLR3F and POLR1E and POLR2D and POLR2K and POLR3A and POLR3K and POLR2H and POLR2G and POLR3D and POLR1C and POLR2L and POLR3C and ENSG00000186184

84. (No1) (HMR_7162No1)
   0.0015432 prot_O15318 [extracellular] + pmet_HMR_7162 [cytosol] => Pi [cytosol] + RNA [cytosol]
   Genes: POLR3G

85. (arm) (arm_HMR_7164)
   H2O + RNA => pmet_HMR_7164  (cytosol)
   Genes: (RAD1 and RAD9A) or ENSG00000164053 or TREX2 or TREX1

86. (No1) (HMR_7164No1)
   0.0010643 prot_O60671 [extracellular] + 0.0010643 prot_Q99638 [extracellular] + pmet_HMR_7164 [cytosol] => 0.18 AMP [cytosol] + 0.3 CMP [cytosol] + 0.34 GMP [cytosol] + 0.18 UMP [cytosol]
   Genes: RAD1 and RAD9A

87. (reversible) (No1) (HMR_7865_REVNo1)
   UMP [cytosol] + UTP [cytosol] + 1.4775e-06 prot_P30085 [extracellular] => 2 UDP [cytosol]
   Genes: CMPK1

88. (reversible) (No1) (HMR_7867_REVNo1)
   GTP [cytosol] + UMP [cytosol] + 1.4775e-06 prot_P30085 [extracellular] => GDP [cytosol] + UDP [cytosol]
   Genes: CMPK1

89. (reversible) (No1) (HMR_7869_REVNo1)
   dATP [cytosol] + UMP [cytosol] + 1.4775e-06 prot_P30085 [extracellular] => dADP [cytosol] + UDP [cytosol]
   Genes: CMPK1

90. (No1) (HMR_7869No1)
   dADP [cytosol] + UDP [cytosol] + 1.4775e-06 prot_P30085 [extracellular] => dATP [cytosol] + UMP [cytosol]
   Genes: CMPK1

91. (arm) (arm_HMR_7160)
   0.3 dATP + 0.2 dCTP + 0.2 dGTP + 0.3 dTTP => pmet_HMR_7160  (cytosol)
   Genes: (POLE4 and POLE3) or (POLD1 and POLD3 and POLD2 and POLD4) or (POLA2 and POLA1) or (POLA2 and POLD1 and POLD3 and POLE2 and POLA1 and POLD2 and POLE4 and POLE3 and POLD4 and POLE) or REV3L or POLQ or POLB or POLI or RFC5 or TENT4A or POLK or POLM or MYBBP1A or POLG or POLL or POLH or POLG2

92. (No1) (HMR_7160No1)
   pmet_HMR_7160 [cytosol] + 0.0067751 prot_Q9NR33 [extracellular] + 0.0067751 prot_Q9NRF9 [extracellular] => DNA [cytosol] + PPi [cytosol]
   Genes: POLE4 and POLE3

93. (arm) (arm_HMR_7163)
   DNA + H2O => pmet_HMR_7163  (cytosol)
   Genes: (RAD1 and RAD9A) or ENSG00000164053 or TREX2 or TREX1

94. (No1) (HMR_7163No1)
   pmet_HMR_7163 [cytosol] + 0.0010643 prot_O60671 [extracellular] + 0.0010643 prot_Q99638 [extracellular] => 0.3 dAMP [cytosol] + 0.2 dCMP [cytosol] + 0.2 dGMP [cytosol] + 0.3 dTMP [cytosol]
   Genes: RAD1 and RAD9A

95. (No1) (HMR_4507No1)
   dCMP [cytosol] + H2O [cytosol] + 2.8935e-07 prot_P32321 [extracellular] => dUMP [cytosol] + NH3 [cytosol]
   Genes: DCTD

96. (reversible) (No1) (HMR_3968_REVNo1)
   ATP [cytosol] + dUMP [cytosol] + 5.787e-05 prot_P23919 [extracellular] => ADP [cytosol] + dUDP [cytosol]
   Genes: DTYMK

97. (No1) (HMR_3965No1)
   dUDP [cytosol] + H2O [cytosol] + 4.2735e-06 prot_P33316 [extracellular] => dUMP [cytosol] + H+ [cytosol] + Pi [cytosol]
   Genes: DUT

98. (No1) (HMR_3968No1)
   ADP [cytosol] + dUDP [cytosol] + 5.787e-05 prot_P23919 [extracellular] => ATP [cytosol] + dUMP [cytosol]
   Genes: DTYMK

99. (reversible) (No1) (HMR_8450_REVNo1)
   dCMP [cytosol] + dGTP [cytosol] + 3.8052e-06 prot_P30085 [extracellular] => dCDP [cytosol] + dGDP [cytosol]
   Genes: CMPK1

100. (No1) (HMR_4516No1)
   dCDP [cytosol] + H2O [cytosol] + 2.9869e-05 prot_Q9H773 [extracellular] => dCMP [cytosol] + H+ [cytosol] + Pi [cytosol]
   Genes: DCTPP1

101. (reversible) (No1) (HMR_8452_REVNo1)
   dCMP [cytosol] + dCTP [cytosol] + 3.8052e-06 prot_P30085 [extracellular] => 2 dCDP [cytosol]
   Genes: CMPK1

102. (No1) (HMR_7871No1)
   dCDP [cytosol] + UDP [cytosol] + 1.4775e-06 prot_P30085 [extracellular] => dCTP [cytosol] + UMP [cytosol]
   Genes: CMPK1

103. (reversible) (No1) (HMR_7871_REVNo1)
   dCTP [cytosol] + UMP [cytosol] + 1.4775e-06 prot_P30085 [extracellular] => dCDP [cytosol] + UDP [cytosol]
   Genes: CMPK1

104. (No1) (HMR_8450No1)
   dCDP [cytosol] + dGDP [cytosol] + 1.4775e-06 prot_P30085 [extracellular] => dCMP [cytosol] + dGTP [cytosol]
   Genes: CMPK1

105. (reversible) (No1) (HMR_8454_REVNo1)
   dATP [cytosol] + dCMP [cytosol] + 3.8052e-06 prot_P30085 [extracellular] => dADP [cytosol] + dCDP [cytosol]
   Genes: CMPK1

106. (No1) (HMR_8454No1)
   dADP [cytosol] + dCDP [cytosol] + 1.4775e-06 prot_P30085 [extracellular] => dATP [cytosol] + dCMP [cytosol]
   Genes: CMPK1

107. (reversible) (No1) (HMR_8469_REVNo1)
   CMP [cytosol] + dATP [cytosol] + 2.1368e-06 prot_P30085 [extracellular] => CDP [cytosol] + dADP [cytosol]
   Genes: CMPK1

108. (No1) (HMR_7863No1)
   CDP [cytosol] + UDP [cytosol] + 1.4775e-06 prot_P30085 [extracellular] => CTP [cytosol] + UMP [cytosol]
   Genes: CMPK1

109. (arm) (arm_HMR_7161)
   0.18 ATP + 0.3 CTP + 0.34 GTP + 0.18 UTP => pmet_HMR_7161  (cytosol)
   Genes: (POLR3G or POLR3GL) and (PAPOLA or PAPOLG or TENT2) and (TUT7 or TUT4 or TUT1) and (ENSG00000181222 or ENSG00000284832) and (POLR3E or ENSG00000284282) and (POLR1H or ENSG00000206502 or ENSG00000224859 or ENSG00000233795 or ENSG00000235176 or ENSG00000235443 or ENSG00000236808 or ENSG00000236949) and POLR2J and POLR3B and POLR2B and POLR1A and POLR2E and POLRMT and POLR2F and POLR3H and POLR2C and POLR2I and MTPAP and POLR1B and POLR3F and POLR1E and POLR2D and POLR2K and POLR3A and POLR3K and POLR2H and POLR2G and POLR3D and POLR1C and POLR2L and POLR3C and ENSG00000186184

110. (No1) (HMR_7161No1)
   pmet_HMR_7161 [cytosol] + 9.2764e-07 prot_O15318 [extracellular] => PPi [cytosol] + RNA [cytosol]
   Genes: POLR3G

111. (No2) (HMR_7161No2)
   pmet_HMR_7161 [cytosol] + 0.00051546 prot_P51003 [extracellular] + 0.00051546 prot_Q9BT43 [extracellular] => PPi [cytosol] + RNA [cytosol]
   Genes: POLR3GL and PAPOLA

112. (No3) (HMR_7161No3)
   pmet_HMR_7161 [cytosol] + 0.00051546 prot_Q9BWT3 [extracellular] => PPi [cytosol] + RNA [cytosol]
   Genes: PAPOLG

113. (No4) (HMR_7161No4)
   pmet_HMR_7161 [cytosol] + 0.00051546 prot_Q5VYS8 [extracellular] + 0.00051546 prot_Q6PIY7 [extracellular] => PPi [cytosol] + RNA [cytosol]
   Genes: TENT2 and TUT7

114. (No5) (HMR_7161No5)
   pmet_HMR_7161 [cytosol] + 0.091174 prot_Q5TAX3 [extracellular] => PPi [cytosol] + RNA [cytosol]
   Genes: TUT4

115. (No6) (HMR_7161No6)
   pmet_HMR_7161 [cytosol] + 9.2764e-07 prot_P24928 [extracellular] + 9.2764e-07 prot_Q9H6E5 [extracellular] => PPi [cytosol] + RNA [cytosol]
   Genes: TUT1 and ENSG00000181222

116. (No7) (HMR_7161No7)
   pmet_HMR_7161 [cytosol] + 9.2764e-07 prot_Q9NVU0 [extracellular] => PPi [cytosol] + RNA [cytosol]
   Genes: POLR3E

117. (No8) (HMR_7161No8)
   pmet_HMR_7161 [cytosol] + 9.2764e-07 prot_Q9P1U0 [extracellular] => PPi [cytosol] + RNA [cytosol]
   Genes: POLR1H

118. (No9) (HMR_7161No9)
   9.2764e-07 prot_Q9Y535 [extracellular] + pmet_HMR_7161 [cytosol] + 9.2764e-07 prot_O00411 [extracellular] + 9.2764e-07 prot_O14802 [extracellular] + 9.2764e-07 prot_O15160 [extracellular] + 9.2764e-07 prot_O15514 [extracellular] + 9.2764e-07 prot_O95602 [extracellular] + 9.2764e-07 prot_P05423 [extracellular] + 9.2764e-07 prot_P19387 [extracellular] + 9.2764e-07 prot_P19388 [extracellular] + 9.2764e-07 prot_P30876 [extracellular] + 9.2764e-07 prot_P36954 [extracellular] + 9.2764e-07 prot_P52434 [extracellular] + 9.2764e-07 prot_P52435 [extracellular] + 9.2764e-07 prot_P53803 [extracellular] + 9.2764e-07 prot_P61218 [extracellular] + 9.2764e-07 prot_P62487 [extracellular] + 9.2764e-07 prot_P62875 [extracellular] + 9.2764e-07 prot_Q9BUI4 [extracellular] + 9.2764e-07 prot_Q9GZS1 [extracellular] + 9.2764e-07 prot_Q9H1D9 [extracellular] + 9.2764e-07 prot_Q9H9Y6 [extracellular] + 9.2764e-07 prot_Q9NVV4 [extracellular] + 9.2764e-07 prot_Q9NW08 [extracellular] + 9.2764e-07 prot_Q9Y2Y1 [extracellular] => PPi [cytosol] + RNA [cytosol]

119. (reversible) (No1) (HMR_8463_REVNo1)
   CTP [cytosol] + dCMP [cytosol] + 3.8052e-06 prot_P30085 [extracellular] => CDP [cytosol] + dCDP [cytosol]
   Genes: CMPK1

120. (No1) (HMR_8448No1)
   CDP [cytosol] + dGDP [cytosol] + 1.4775e-06 prot_P30085 [extracellular] => CMP [cytosol] + dGTP [cytosol]
   Genes: CMPK1

121. (reversible) (No1) (HMR_7873_REVNo1)
   dGTP [cytosol] + UMP [cytosol] + 1.4775e-06 prot_P30085 [extracellular] => dGDP [cytosol] + UDP [cytosol]
   Genes: CMPK1

122. (No1) (HMR_7873No1)
   dGDP [cytosol] + UDP [cytosol] + 1.4775e-06 prot_P30085 [extracellular] => dGTP [cytosol] + UMP [cytosol]
   Genes: CMPK1

123. (reversible) (No1) (HMR_8448_REVNo1)
   CMP [cytosol] + dGTP [cytosol] + 2.1368e-06 prot_P30085 [extracellular] => CDP [cytosol] + dGDP [cytosol]
   Genes: CMPK1

124. (No1) (HMR_8463No1)
   CDP [cytosol] + dCDP [cytosol] + 1.4775e-06 prot_P30085 [extracellular] => CTP [cytosol] + dCMP [cytosol]
   Genes: CMPK1

125. (reversible) (No1) (HMR_8465_REVNo1)
   CMP [cytosol] + CTP [cytosol] + 2.1368e-06 prot_P30085 [extracellular] => 2 CDP [cytosol]
   Genes: CMPK1

126. (No1) (HMR_8465No1)
   2 CDP [cytosol] + 1.4775e-06 prot_P30085 [extracellular] => CMP [cytosol] + CTP [cytosol]
   Genes: CMPK1

127. (No1) (HMR_8467No1)
   CDP [cytosol] + UDP [cytosol] + 1.4775e-06 prot_P30085 [extracellular] => CMP [cytosol] + UTP [cytosol]
   Genes: CMPK1

128. (reversible) (No1) (HMR_8456_REVNo1)
   dCMP [cytosol] + UTP [cytosol] + 3.8052e-06 prot_P30085 [extracellular] => dCDP [cytosol] + UDP [cytosol]
   Genes: CMPK1

129. (No1) (HMR_8452No1)
   2 dCDP [cytosol] + 1.4775e-06 prot_P30085 [extracellular] => dCMP [cytosol] + dCTP [cytosol]
   Genes: CMPK1

130. (reversible) (No1) (HMR_8471_REVNo1)
   CMP [cytosol] + dCTP [cytosol] + 2.1368e-06 prot_P30085 [extracellular] => CDP [cytosol] + dCDP [cytosol]
   Genes: CMPK1

131. (No1) (HMR_8469No1)
   CDP [cytosol] + dADP [cytosol] + 1.4775e-06 prot_P30085 [extracellular] => CMP [cytosol] + dATP [cytosol]
   Genes: CMPK1

132. (No1) (HMR_8471No1)
   CDP [cytosol] + dCDP [cytosol] + 1.4775e-06 prot_P30085 [extracellular] => CMP [cytosol] + dCTP [cytosol]
   Genes: CMPK1

133. (No1) (HMR_8456No1)
   dCDP [cytosol] + UDP [cytosol] + 1.4775e-06 prot_P30085 [extracellular] => dCMP [cytosol] + UTP [cytosol]
   Genes: CMPK1

134. (reversible) (No1) (HMR_8467_REVNo1)
   CMP [cytosol] + UTP [cytosol] + 2.1368e-06 prot_P30085 [extracellular] => CDP [cytosol] + UDP [cytosol]
   Genes: CMPK1

135. (No2) (HMR_7163No2)
   pmet_HMR_7163 [cytosol] + 0.0010643 prot_Q8WXE1 [extracellular] => 0.3 dAMP [cytosol] + 0.2 dCMP [cytosol] + 0.2 dGMP [cytosol] + 0.3 dTMP [cytosol]
   Genes: ENSG00000164053

136. (No3) (HMR_7163No3)
   pmet_HMR_7163 [cytosol] + 0.0010643 prot_Q9BQ50 [extracellular] => 0.3 dAMP [cytosol] + 0.2 dCMP [cytosol] + 0.2 dGMP [cytosol] + 0.3 dTMP [cytosol]
   Genes: TREX2

137. (No4) (HMR_7163No4)
   pmet_HMR_7163 [cytosol] + 0.0010643 prot_Q9NSU2 [extracellular] => 0.3 dAMP [cytosol] + 0.2 dCMP [cytosol] + 0.2 dGMP [cytosol] + 0.3 dTMP [cytosol]
   Genes: TREX1

138. (No2) (HMR_7160No2)
   pmet_HMR_7160 [cytosol] + 0.0067751 prot_P28340 [extracellular] + 0.0067751 prot_P49005 [extracellular] + 0.0067751 prot_Q15054 [extracellular] + 0.0067751 prot_Q9HCU8 [extracellular] => DNA [cytosol] + PPi [cytosol]
   Genes: POLD1 and POLD3 and POLD2 and POLD4

139. (No3) (HMR_7160No3)
   pmet_HMR_7160 [cytosol] + 0.0067751 prot_P09884 [extracellular] + 0.0067751 prot_Q14181 [extracellular] => DNA [cytosol] + PPi [cytosol]
   Genes: POLA2 and POLA1

140. (No4) (HMR_7160No4)
   pmet_HMR_7160 [cytosol] + 0.0067751 prot_Q9NR33 [extracellular] + 0.0067751 prot_Q9NRF9 [extracellular] + 0.0067751 prot_P28340 [extracellular] + 0.0067751 prot_P49005 [extracellular] + 0.0067751 prot_Q15054 [extracellular] + 0.0067751 prot_Q9HCU8 [extracellular] + 0.0067751 prot_P09884 [extracellular] + 0.0067751 prot_Q14181 [extracellular] + 0.0067751 prot_P56282 [extracellular] + 0.0067751 prot_Q07864 [extracellular] => DNA [cytosol] + PPi [cytosol]
   Genes: POLA2 and POLD1 and POLD3 and POLE2 and POLA1 and POLD2 and POLE4 and POLE3 and POLD4 and POLE

141. (No5) (HMR_7160No5)
   pmet_HMR_7160 [cytosol] + 0.0067751 prot_O60673 [extracellular] => DNA [cytosol] + PPi [cytosol]
   Genes: REV3L

142. (No6) (HMR_7160No6)
   pmet_HMR_7160 [cytosol] + 0.0067751 prot_O75417 [extracellular] => DNA [cytosol] + PPi [cytosol]
   Genes: POLQ

143. (No7) (HMR_7160No7)
   pmet_HMR_7160 [cytosol] + 0.0067751 prot_P06746 [extracellular] => DNA [cytosol] + PPi [cytosol]
   Genes: POLB

144. (No8) (HMR_7160No8)
   pmet_HMR_7160 [cytosol] + 0.0067751 prot_Q9UNA4 [extracellular] => DNA [cytosol] + PPi [cytosol]
   Genes: POLI

145. (No9) (HMR_7160No9)
   pmet_HMR_7160 [cytosol] + 0.0067751 prot_P40937 [extracellular] => DNA [cytosol] + PPi [cytosol]
   Genes: RFC5

146. (No10) (HMR_7160No10)
   pmet_HMR_7160 [cytosol] + 0.0015432 prot_Q5XG87 [extracellular] => DNA [cytosol] + PPi [cytosol]
   Genes: TENT4A

147. (No11) (HMR_7160No11)
   pmet_HMR_7160 [cytosol] + 0.0067751 prot_Q9UBT6 [extracellular] => DNA [cytosol] + PPi [cytosol]
   Genes: POLK

148. (No12) (HMR_7160No12)
   pmet_HMR_7160 [cytosol] + 0.0067751 prot_Q9NP87 [extracellular] => DNA [cytosol] + PPi [cytosol]
   Genes: POLM

149. (No13) (HMR_7160No13)
   pmet_HMR_7160 [cytosol] + 0.0067751 prot_Q9BQG0 [extracellular] => DNA [cytosol] + PPi [cytosol]
   Genes: MYBBP1A

150. (No14) (HMR_7160No14)
   pmet_HMR_7160 [cytosol] + 0.0067751 prot_P54098 [extracellular] => DNA [cytosol] + PPi [cytosol]
   Genes: POLG

151. (No15) (HMR_7160No15)
   pmet_HMR_7160 [cytosol] + 0.0067751 prot_Q9UGP5 [extracellular] => DNA [cytosol] + PPi [cytosol]
   Genes: POLL

152. (No16) (HMR_7160No16)
   pmet_HMR_7160 [cytosol] + 0.0067751 prot_Q9Y253 [extracellular] => DNA [cytosol] + PPi [cytosol]
   Genes: POLH

153. (No17) (HMR_7160No17)
   pmet_HMR_7160 [cytosol] + 0.0067751 prot_Q9UHN1 [extracellular] => DNA [cytosol] + PPi [cytosol]
   Genes: POLG2

154. (No2) (HMR_7164No2)
   0.0010643 prot_Q8WXE1 [extracellular] + pmet_HMR_7164 [cytosol] => 0.18 AMP [cytosol] + 0.3 CMP [cytosol] + 0.34 GMP [cytosol] + 0.18 UMP [cytosol]
   Genes: ENSG00000164053

155. (No3) (HMR_7164No3)
   0.0010643 prot_Q9BQ50 [extracellular] + pmet_HMR_7164 [cytosol] => 0.18 AMP [cytosol] + 0.3 CMP [cytosol] + 0.34 GMP [cytosol] + 0.18 UMP [cytosol]
   Genes: TREX2

156. (No4) (HMR_7164No4)
   0.0010643 prot_Q9NSU2 [extracellular] + pmet_HMR_7164 [cytosol] => 0.18 AMP [cytosol] + 0.3 CMP [cytosol] + 0.34 GMP [cytosol] + 0.18 UMP [cytosol]
   Genes: TREX1

157. (No2) (HMR_7162No2)
   0.0015432 prot_P51003 [extracellular] + 0.0015432 prot_Q9BT43 [extracellular] + pmet_HMR_7162 [cytosol] => Pi [cytosol] + RNA [cytosol]
   Genes: POLR3GL and PAPOLA

158. (No3) (HMR_7162No3)
   0.0015432 prot_Q9BWT3 [extracellular] + pmet_HMR_7162 [cytosol] => Pi [cytosol] + RNA [cytosol]
   Genes: PAPOLG

159. (No4) (HMR_7162No4)
   0.0015432 prot_Q5VYS8 [extracellular] + 0.0015432 prot_Q6PIY7 [extracellular] + pmet_HMR_7162 [cytosol] => Pi [cytosol] + RNA [cytosol]
   Genes: TENT2 and TUT7

160. (No5) (HMR_7162No5)
   0.30391 prot_Q5TAX3 [extracellular] + pmet_HMR_7162 [cytosol] => Pi [cytosol] + RNA [cytosol]
   Genes: TUT4

161. (No6) (HMR_7162No6)
   0.0015432 prot_P24928 [extracellular] + 0.0015432 prot_Q9H6E5 [extracellular] + pmet_HMR_7162 [cytosol] => Pi [cytosol] + RNA [cytosol]
   Genes: TUT1 and ENSG00000181222

162. (No7) (HMR_7162No7)
   0.0015432 prot_Q9NVU0 [extracellular] + pmet_HMR_7162 [cytosol] => Pi [cytosol] + RNA [cytosol]
   Genes: POLR3E

163. (No8) (HMR_7162No8)
   0.0015432 prot_Q9P1U0 [extracellular] + pmet_HMR_7162 [cytosol] => Pi [cytosol] + RNA [cytosol]
   Genes: POLR1H

164. (No9) (HMR_7162No9)
   0.0015432 prot_Q9Y535 [extracellular] + 0.0015432 prot_O00411 [extracellular] + 0.0015432 prot_O14802 [extracellular] + 0.0015432 prot_O15160 [extracellular] + 0.0015432 prot_O15514 [extracellular] + 0.0015432 prot_O95602 [extracellular] + 0.0015432 prot_P05423 [extracellular] + 0.0015432 prot_P19387 [extracellular] + 0.0015432 prot_P19388 [extracellular] + 0.0015432 prot_P30876 [extracellular] + 0.0015432 prot_P36954 [extracellular] + 0.0015432 prot_P52434 [extracellular] + 0.0015432 prot_P52435 [extracellular] + 0.0015432 prot_P53803 [extracellular] + 0.0015432 prot_P61218 [extracellular] + 0.0015432 prot_P62487 [extracellular] + 0.0015432 prot_P62875 [extracellular] + 0.0015432 prot_Q9BUI4 [extracellular] + 0.0015432 prot_Q9GZS1 [extracellular] + 0.0015432 prot_Q9H1D9 [extracellular] + 0.0015432 prot_Q9H9Y6 [extracellular] + 0.0015432 prot_Q9NVV4 [extracellular] + 0.0015432 prot_Q9NW08 [extracellular] + 0.0015432 prot_Q9Y2Y1 [extracellular] + pmet_HMR_7162 [cytosol] => Pi [cytosol] + RNA [cytosol]

165. (No1) (HMR_7866No1)
   2 UDP [nucleus] + 1.4775e-06 prot_P30085 [extracellular] => UMP [nucleus] + UTP [nucleus]
   Genes: CMPK1

166. (reversible) (No1) (HMR_7864_REVNo1)
   CTP [nucleus] + UMP [nucleus] + 1.4775e-06 prot_P30085 [extracellular] => CDP [nucleus] + UDP [nucleus]
   Genes: CMPK1

167. (No1) (HMR_7864No1)
   CDP [nucleus] + UDP [nucleus] + 1.4775e-06 prot_P30085 [extracellular] => CTP [nucleus] + UMP [nucleus]
   Genes: CMPK1

168. (arm) (arm_HMR_7885)
   ADP + CTP => pmet_HMR_7885  (nucleus)
   Genes: NME1-NME2 or NME1 or NME2

169. (No1) (HMR_7885No1)
   1.213e-06 prot_P15531 [extracellular] + pmet_HMR_7885 [nucleus] => ATP [nucleus] + CDP [nucleus]
   Genes: NME1

170. (No1) (HMR_8449No1)
   CDP [nucleus] + dGDP [nucleus] + 1.4775e-06 prot_P30085 [extracellular] => CMP [nucleus] + dGTP [nucleus]
   Genes: CMPK1

171. (arm) (arm_HMR_7888)
   ADP + dGTP => pmet_HMR_7888  (nucleus)
   Genes: NME1-NME2 or NME1 or NME2

172. (No1) (HMR_7888No1)
   1.9841e-07 prot_P15531 [extracellular] + pmet_HMR_7888 [nucleus] => ATP [nucleus] + dGDP [nucleus]
   Genes: NME1

173. (No1) (HMR_7874No1)
   dGDP [nucleus] + UDP [nucleus] + 1.4775e-06 prot_P30085 [extracellular] => dGTP [nucleus] + UMP [nucleus]
   Genes: CMPK1

174. (reversible) (No1) (HMR_7874_REVNo1)
   dGTP [nucleus] + UMP [nucleus] + 1.4775e-06 prot_P30085 [extracellular] => dGDP [nucleus] + UDP [nucleus]
   Genes: CMPK1

175. (No1) (HMR_8451No1)
   dCDP [nucleus] + dGDP [nucleus] + 1.4775e-06 prot_P30085 [extracellular] => dCMP [nucleus] + dGTP [nucleus]
   Genes: CMPK1

176. (No1) (HMR_8478No1)
   ADP [nucleus] + dCMP [nucleus] + H+ [nucleus] + 8.5208e-05 prot_P27707 [extracellular] => ATP [nucleus] + deoxycytidine [nucleus]
   Genes: DCK

177. (reversible) (No1) (HMR_8478_REVNo1)
   ATP [nucleus] + deoxycytidine [nucleus] + 0.00069444 prot_P27707 [extracellular] => ADP [nucleus] + dCMP [nucleus] + H+ [nucleus]
   Genes: DCK

178. (No1) (HMR_8479No1)
   dCMP [nucleus] + H+ [nucleus] + UDP [nucleus] + 8.5208e-05 prot_P27707 [extracellular] => deoxycytidine [nucleus] + UTP [nucleus]
   Genes: DCK

179. (reversible) (No1) (HMR_8479_REVNo1)
   deoxycytidine [nucleus] + UTP [nucleus] + 0.0015518 prot_P27707 [extracellular] => dCMP [nucleus] + H+ [nucleus] + UDP [nucleus]
   Genes: DCK

180. (reversible) (No1) (HMR_8451_REVNo1)
   dCMP [nucleus] + dGTP [nucleus] + 3.8052e-06 prot_P30085 [extracellular] => dCDP [nucleus] + dGDP [nucleus]
   Genes: CMPK1

181. (No1) (HMR_7872No1)
   dCDP [nucleus] + UDP [nucleus] + 1.4775e-06 prot_P30085 [extracellular] => dCTP [nucleus] + UMP [nucleus]
   Genes: CMPK1

182. (arm) (arm_HMR_7891)
   ADP + dCTP => pmet_HMR_7891  (nucleus)
   Genes: NME1-NME2 or NME1 or NME2

183. (No1) (HMR_7891No1)
   1.9841e-07 prot_P15531 [extracellular] + pmet_HMR_7891 [nucleus] => ATP [nucleus] + dCDP [nucleus]
   Genes: NME1

184. (No1) (HMR_8453No1)
   2 dCDP [nucleus] + 1.4775e-06 prot_P30085 [extracellular] => dCMP [nucleus] + dCTP [nucleus]
   Genes: CMPK1

185. (reversible) (No1) (HMR_8453_REVNo1)
   dCMP [nucleus] + dCTP [nucleus] + 3.8052e-06 prot_P30085 [extracellular] => 2 dCDP [nucleus]
   Genes: CMPK1

186. (No1) (HMR_8455No1)
   dADP [nucleus] + dCDP [nucleus] + 1.4775e-06 prot_P30085 [extracellular] => dATP [nucleus] + dCMP [nucleus]
   Genes: CMPK1

187. (arm) (arm_HMR_7892)
   ADP + dATP => pmet_HMR_7892  (nucleus)
   Genes: NME1-NME2 or NME1 or NME2

188. (No1) (HMR_7892No1)
   1.9841e-07 prot_P15531 [extracellular] + pmet_HMR_7892 [nucleus] => ATP [nucleus] + dADP [nucleus]
   Genes: NME1

189. (No1) (HMR_7870No1)
   dADP [nucleus] + UDP [nucleus] + 1.4775e-06 prot_P30085 [extracellular] => dATP [nucleus] + UMP [nucleus]
   Genes: CMPK1

190. (reversible) (No1) (HMR_7870_REVNo1)
   dATP [nucleus] + UMP [nucleus] + 1.4775e-06 prot_P30085 [extracellular] => dADP [nucleus] + UDP [nucleus]
   Genes: CMPK1

191. (No1) (HMR_8470No1)
   CDP [nucleus] + dADP [nucleus] + 1.4775e-06 prot_P30085 [extracellular] => CMP [nucleus] + dATP [nucleus]
   Genes: CMPK1

192. (reversible) (No1) (HMR_8455_REVNo1)
   dATP [nucleus] + dCMP [nucleus] + 3.8052e-06 prot_P30085 [extracellular] => dADP [nucleus] + dCDP [nucleus]
   Genes: CMPK1

193. (reversible) (arm) (arm_HMR_7892_REV)
   ATP + dADP => pmet_HMR_7892_REV  (nucleus)
   Genes: NME1-NME2 or NME1 or NME2

194. (reversible) (No1) (HMR_7892_REVNo1)
   1.0522e-06 prot_P15531 [extracellular] + pmet_HMR_7892_REV [nucleus] => ADP [nucleus] + dATP [nucleus]
   Genes: NME1

195. (reversible) (No1) (HMR_8470_REVNo1)
   CMP [nucleus] + dATP [nucleus] + 2.1368e-06 prot_P30085 [extracellular] => CDP [nucleus] + dADP [nucleus]
   Genes: CMPK1

196. (No1) (HMR_8458No1)
   ADP [nucleus] + CDP [nucleus] + 1.4775e-06 prot_P30085 [extracellular] => ATP [nucleus] + CMP [nucleus]
   Genes: CMPK1

197. (No1) (HMR_8460No1)
   CDP [nucleus] + dCDP [nucleus] + 1.4775e-06 prot_P30085 [extracellular] => CTP [nucleus] + dCMP [nucleus]
   Genes: CMPK1

198. (reversible) (No1) (HMR_8460_REVNo1)
   CTP [nucleus] + dCMP [nucleus] + 3.8052e-06 prot_P30085 [extracellular] => CDP [nucleus] + dCDP [nucleus]
   Genes: CMPK1

199. (No1) (HMR_8464No1)
   CDP [nucleus] + GDP [nucleus] + 7.3099e-06 prot_P30085 [extracellular] => CMP [nucleus] + GTP [nucleus]
   Genes: CMPK1

200. (No1) (HMR_8466No1)
   2 CDP [nucleus] + 1.4775e-06 prot_P30085 [extracellular] => CMP [nucleus] + CTP [nucleus]
   Genes: CMPK1

201. (reversible) (No1) (HMR_8466_REVNo1)
   CMP [nucleus] + CTP [nucleus] + 2.1368e-06 prot_P30085 [extracellular] => 2 CDP [nucleus]
   Genes: CMPK1

202. (No1) (HMR_8468No1)
   CDP [nucleus] + UDP [nucleus] + 1.4775e-06 prot_P30085 [extracellular] => CMP [nucleus] + UTP [nucleus]
   Genes: CMPK1

203. (arm) (arm_HMR_7884)
   ADP + UTP => pmet_HMR_7884  (nucleus)
   Genes: NME1-NME2 or NME1 or NME2

204. (No1) (HMR_7884No1)
   1.9841e-07 prot_P15531 [extracellular] + pmet_HMR_7884 [nucleus] => ATP [nucleus] + UDP [nucleus]
   Genes: NME1

205. (No2) (HMR_7884No2)
   1.9841e-07 prot_P22392 [extracellular] + pmet_HMR_7884 [nucleus] => ATP [nucleus] + UDP [nucleus]
   Genes: NME2

206. (reversible) (No1) (HMR_7866_REVNo1)
   UMP [nucleus] + UTP [nucleus] + 1.4775e-06 prot_P30085 [extracellular] => 2 UDP [nucleus]
   Genes: CMPK1

207. (reversible) (No1) (HMR_8457_REVNo1)
   dCMP [nucleus] + UTP [nucleus] + 3.8052e-06 prot_P30085 [extracellular] => dCDP [nucleus] + UDP [nucleus]
   Genes: CMPK1

208. (No1) (HMR_8457No1)
   dCDP [nucleus] + UDP [nucleus] + 1.4775e-06 prot_P30085 [extracellular] => dCMP [nucleus] + UTP [nucleus]
   Genes: CMPK1